O-glycan degradation in Campylobacter coli H9
Subsystem of AGORA2 Campylobacter coli H9, a genome-scale metabolic model of Campylobacter coli H9, version 2.01. It holds 4 reactions and 1 gene.

1. GD1b synthase
   CMP-N-acetyl-beta-neuraminate(2-) + ganglioside GM1 <-> CMP + GD1b + H+  (cytosol)
   Genes: CCO94_RS04750

2. GD2 synthase
   N-Acetyl-D-galactosaminyl-1,4-beta-N-acetylneuraminyl-2,3-alpha-D- galactosyl-1,4-beta-D-glucosylceramide + CMP-N-acetyl-beta-neuraminate(2-) <-> CMP + GD2 + H+  (cytosol)
   Genes: CCO94_RS04750

3. GQ1 synthase
   CMP-N-acetyl-beta-neuraminate(2-) + GT1a <-> CMP + GQ1 + H+  (cytosol)
   Genes: CCO94_RS04750

4. GT1b synthase
   CMP-N-acetyl-beta-neuraminate(2-) + N-acetylneuraminosyl-D-galactosyl-N-acetyl-D-galactosaminyl-(N-acetylneuraminosyl)-D-galactosyl-D-glucosylceramide dianion <-> CMP + GT1b + H+  (cytosol)
   Genes: CCO94_RS04750